# Styrene degradation - Microbacterium sp. RG1
KEGG pathway mice00643
Organism: Microbacterium sp. RG1 (Prokaryotes > Bacteria > Actinomycetota > Microbacterium)
Projected from a reference pathway through KEGG orthologs, so not all of it need apply to this organism.
Only part of this genome's gene assignments is listed here.
Class: Metabolism > Xenobiotics biodegradation and metabolism

Reactions:
Acrylamide => Acrylic acid. Acrylic acid + Ammonia <=> Acrylamide + H2O (R05551, EC 3.5.1.4). Catalysed by amidase: EHF32_11950.
2-Phenylacetamide => Phenylacetic acid. 2-Phenylacetamide + H2O <=> Phenylacetic acid + Ammonia (R02540, EC 3.5.1.4). Catalysed by amidase: EHF32_11950.
